Lactobacillus reuteri DSM 20016 (Tjmoutinho/Lactobacillus): Starch and sucrose metabolism
Organism: Limosilactobacillus reuteri subsp. reuteri JCM 1112 = DSM 20016
6 reactions and 5 genes.
The model file names no subsystems; reactions are grouped by the subsystem or pathway that their identifiers have in BiGG, VMH, KEGG or MetaCyc, so a group may be only a fragment of its pathway.

1. alpha,alpha-Trehalose:orthophosphate beta-D-glucosyltransferase, EC 2.4.1.64
   Phosphate + TRHL <=> D-Glucose + beta-D-Glucose 1-phosphate  (cytosol)
   Genes: 557436_._4_._peg_._57

2. Maltose:phosphate 1-beta-D-glucosyltransferase, EC 2.4.1.8
   Phosphate + Maltose <=> D-Glucose + beta-D-Glucose 1-phosphate  (cytosol)
   Genes: 557436_._4_._peg_._57

3. Maltodextrin glucosidase (maltotriose), EC 2.4.1.8, 3.2.1.20
   H2O + Amylotriose <=> D-Glucose + Maltose  (cytosol)
   Genes: 557436_._4_._peg_._87

4. maltose glucohydrolase, EC 3.2.1.20
   H2O + Maltose => 2 D-Glucose  (cytosol)
   Genes: 557436_._4_._peg_._87 or 557436_._4_._peg_._1025

5. beta-D-Glucose 1-phosphate 1,6-phosphomutase, EC 5.4.2.6
   beta-D-Glucose 1-phosphate <=> beta-D-Glucose 6-phosphate  (cytosol)
   Genes: 557436_._4_._peg_._58 or 557436_._4_._peg_._58

6. sucrose:phosphate alpha-D-glucosyltransferase, EC 2.4.1.7
   Phosphate + Sucrose <=> D-Fructose + Glucose-1-phosphate  (cytosol)
   Genes: 557436_._4_._peg_._1558

Genes: 557436_._4_._peg_._87, 557436_._4_._peg_._1025, 557436_._4_._peg_._57, 557436_._4_._peg_._58, 557436_._4_._peg_._1558